Model Exported from COBRA Toolbox (emilpaulitz/PCM): lysine synthesis
Organism: Arabidopsis thaliana
3 reactions and 17 genes.

1. Tetrahydrodipicolinate synthase (DHDPS_h), EC 4.3.3.7
   Pyruvate + Aspartate 4-semialdehyde → H2O, water + H+, proton + (2S,4S)-4-Hydroxy-2,3,4,5-tetrahydrodipicolinate  (chloroplast)
   Genes: CFC21_018323 or CFC21_031089 or CFC21_032266 or CFC21_057638
   Rhea 34171, 34172; KEGG R10147; MetaNetX MNXR113514

2. DAP aminotransferase (DAPAT_h), EC 2.6.1.83
   H2O, water + Glutamate + H+, proton + 2,3,4,5-Tetrahydrodipicolinate → alpha-Ketoglutarate, 2-Oxoglutarate + Diaminopimelate  (chloroplast)
   Genes: CFC21_051957 or CFC21_057865 or CFC21_099774 or CFC21_104805 or CFC21_111009 or lcl_CM022220.1_prot_KAF7042316.1_1416 or lcl_CM022229.1_prot_KAF7098003.1_5738
   Rhea 23988, 23989; KEGG R07613; MetaNetX MNXR97144

3. DAP decarboxylase (DAPDC_h), EC 4.1.1.20
   H+, proton + meso-Diaminopimelate → CO2, carbon dioxide + Lysine  (chloroplast)
   Genes: CFC21_082617 or CFC21_087381 or CFC21_091849 or lcl_CM022226.1_prot_KAF7078140.1_1485 or lcl_CM022227.1_prot_KAF7083611.1_1906 or lcl_CM022228.1_prot_KAF7088780.1_1362
   Rhea 15101, 15102; KEGG R00451; MetaNetX MNXR190874